One subsystem of AGORA2 Escherichia coli KTE222, a genome-scale metabolic model of Escherichia coli KTE222, version 2.01: 8 reactions and 16 genes.

1. Aminobutyraldehyde Dehydrogenase, EC 1.2.1.-, 1.2.1.19, 1.2.1.3
   4-Aminobutanal + H2O + NAD+ -> 4-Aminobutanoate + 2 H+ + NADH  (cytosol)
   Genes: (WP_000153502.1 or WP_001075711.1 or WP_000183978.1) or A17I_RS05730 or (WP_001289162.1 or A17I_RS18245 or WP_000799956.1)

2. 4-Aminobutyraldehyde:nad[c]+ oxidoreductase, EC 1.2.1.3
   4-Aminobutanal + H2O + NADP+ <-> 4-Aminobutanoate + 2 H+ + NADPH  (cytosol)
   Genes: WP_000183978.1 or WP_001075711.1 or WP_000153502.1

3. Aspartate 1-Decarboxylase, EC 4.1.1.11, 4.1.1.15
   L-aspartate + H+ -> beta-alanine + CO2  (cytosol)
   Genes: 1181768.3.2104.peg

4. beta-Alanyl-N(pai)-methyl-L-histidine hydrolase
   Anserine + H2O <-> 3-Methylhistidine + beta-alanine  (cytosol)
   Genes: WP_000444561.1

5. N-(D-1-carboxyethyl)-beta-alanine:NAD+ oxidoreductase(beta-alanine-forming)
   beta-Alanopine + H2O + NAD+ <-> beta-alanine + H+ + NADH + Pyruvate  (cytosol)
   Genes: WP_000624375.1 or A17I_RS12990

6. N-Acetyl-beta-alanine amidohydrolase
   H2O + N-Acetyl-beta-alanine <-> Acetate + beta-alanine  (cytosol)
   Genes: A17I_RS09980 or WP_000271153.1 or WP_001324244.1

7. beta-Alanyl-CoA cmmonia-lyase
   beta-Alanyl-CoA <-> H+ + Ammonium + acryloyl-CoA(4-)  (cytosol)
   Genes: A17I_RS15645 or WP_001230081.1

8. Beta-Aminopropion Aldehyde:NAD+ Oxidoreductase
   beta-Aminopropion aldehyde + H2O + NAD+ -> beta-alanine + 2 H+ + NADH  (cytosol)
   Genes: WP_000183978.1 or WP_001075711.1 or WP_000153502.1

Genes: WP_000153502.1, WP_001075711.1, WP_000183978.1, A17I_RS05730, WP_001289162.1, A17I_RS18245, WP_000799956.1, 1181768.3.2104.peg, A17I_RS15645, WP_001230081.1, WP_000444561.1, WP_000624375.1, A17I_RS12990, A17I_RS09980, WP_000271153.1, WP_001324244.1

Subsystem: Beta-alanine metabolism